# Phenylalanine, tyrosine and tryptophan biosynthesis - Bacillus sp. LM 4-2
KEGG pathway balm00400
Organism: Bacillus sp. LM 4-2 (Prokaryotes > Bacteria > Bacilli > Bacillus)
Projected from a reference pathway through KEGG orthologs, so not all of it need apply to this organism.
Class: Metabolism > Amino acid metabolism

Shikimate pathway, phosphoenolpyruvate + erythrose-4P => chorismate (module M00022, complete in this genome)
(1) Phosphoenolpyruvate + D-Erythrose 4-phosphate => 2-Dehydro-3-deoxy-D-arabino-heptonate 7-phosphate. Phosphoenolpyruvate + D-Erythrose 4-phosphate + H2O <=> 2-Dehydro-3-deoxy-D-arabino-heptonate 7-phosphate + Orthophosphate (R01826, EC 2.5.1.54). Catalysed by 3-deoxy-7-phosphoheptulonate synthase / chorismate mutase: BsLM_2961.
(2) 2-Dehydro-3-deoxy-D-arabino-heptonate 7-phosphate => 3-Dehydroquinate. 2-Dehydro-3-deoxy-D-arabino-heptonate 7-phosphate <=> 3-Dehydroquinate + Orthophosphate (R03083, EC 4.2.3.4). Catalysed by 3-dehydroquinate synthase: BsLM_2213.
(3) 3-Dehydroquinate <=> 3-Dehydroshikimate. 3-Dehydroquinate <=> 3-Dehydroshikimate + H2O (R03084, EC 4.2.1.10). Catalysed by 3-dehydroquinate dehydratase I: BsLM_2254; 3-dehydroquinate dehydratase II: BsLM_2403.
(4) 3-Dehydroshikimate <=> Shikimate. Shikimate + NADP+ <=> 3-Dehydroshikimate + NADPH + H+ (R02413, EC 1.1.1.25). Catalysed by shikimate dehydrogenase: BsLM_2526.
(5) Shikimate => Shikimate 3-phosphate. ATP + Shikimate <=> ADP + Shikimate 3-phosphate (R02412, EC 2.7.1.71). Catalysed by shikimate kinase: BsLM_0328.
(6) Shikimate 3-phosphate <=> 5-O-(1-Carboxyvinyl)-3-phosphoshikimate. Phosphoenolpyruvate + Shikimate 3-phosphate <=> Orthophosphate + 5-O-(1-Carboxyvinyl)-3-phosphoshikimate (R03460, EC 2.5.1.19). Catalysed by 3-phosphoshikimate 1-carboxyvinyltransferase: BsLM_2203.
(7) 5-O-(1-Carboxyvinyl)-3-phosphoshikimate => Chorismate. 5-O-(1-Carboxyvinyl)-3-phosphoshikimate <=> Chorismate + Orthophosphate (R01714, EC 4.2.3.5). Catalysed by chorismate synthase: BsLM_2214.

Tryptophan biosynthesis, chorismate => tryptophan (module M00023, partly present)
(1) Chorismate => Anthranilate. Chorismate + Ammonia <=> Anthranilate + Pyruvate + H2O (R00985, EC 4.1.3.27). Catalysed by anthranilate synthase component I: BsLM_2211. Alternatively: Chorismate + L-Glutamine <=> Anthranilate + Pyruvate + L-Glutamate (R00986, EC 4.1.3.27). Catalysed by anthranilate synthase component I: BsLM_2211.
(2) Anthranilate <=> N-(5-Phospho-D-ribosyl)anthranilate. N-(5-Phospho-D-ribosyl)anthranilate + Diphosphate <=> Anthranilate + 5-Phospho-alpha-D-ribose 1-diphosphate (R01073, EC 2.4.2.18). Catalysed by anthranilate phosphoribosyltransferase: BsLM_2210.
(3) N-(5-Phospho-D-ribosyl)anthranilate <=> 1-(2-Carboxyphenylamino)-1-deoxy-D-ribulose 5-phosphate (R03509, EC 5.3.1.24). Catalysed by phosphoribosylanthranilate isomerase: BsLM_2208.
(4) 1-(2-Carboxyphenylamino)-1-deoxy-D-ribulose 5-phosphate <=> Indoleglycerol phosphate. 1-(2-Carboxyphenylamino)-1-deoxy-D-ribulose 5-phosphate <=> Indoleglycerol phosphate + CO2 + H2O (R03508, EC 4.1.1.48). Catalysed by indole-3-glycerol phosphate synthase: BsLM_2209.
(5) Indoleglycerol phosphate <=> L-Tryptophan. L-Serine + Indoleglycerol phosphate <=> L-Tryptophan + D-Glyceraldehyde 3-phosphate + H2O (R02722, EC 4.2.1.20). Catalysed by tryptophan synthase alpha chain: BsLM_2206; tryptophan synthase beta chain: BsLM_2207.

Phenylalanine biosynthesis, chorismate => phenylpyruvate => phenylalanine (module M00024, partly present)
(1) Chorismate <=> Prephenate (R01715, EC 5.4.99.5). Catalysed by chorismate mutase: BsLM_2212; chorismate mutase: BsLM_2766; 3-deoxy-7-phosphoheptulonate synthase / chorismate mutase: BsLM_2961.
(2) Prephenate => Phenylpyruvate. Prephenate <=> Phenylpyruvate + H2O + CO2 (R01373, EC 4.2.1.51). Catalysed by prephenate dehydratase: BsLM_2765.
(3) Phenylpyruvate <=> L-Phenylalanine. L-Phenylalanine + 2-Oxoglutarate <=> Phenylpyruvate + L-Glutamate (R00694, EC 2.6.1.1, 2.6.1.9). Catalysed by aspartate aminotransferase: BsLM_2180; histidinol-phosphate aminotransferase: BsLM_2205; aspartate aminotransferase: BsLM_0997.

Tyrosine biosynthesis, chorismate => HPP => tyrosine (module M00025, partly present)
(1) Chorismate <=> Prephenate. Reaction R01715 (BsLM_2212, BsLM_2766, BsLM_2961), as in step 1 of module M00024.
(2) Prephenate <=> 3-(4-Hydroxyphenyl)pyruvate. Prephenate + NAD+ <=> 3-(4-Hydroxyphenyl)pyruvate + CO2 + NADH + H+ (R01728, EC 1.3.1.12). Catalysed by prephenate dehydrogenase: BsLM_2204.
(3) 3-(4-Hydroxyphenyl)pyruvate <=> L-Tyrosine. L-Tyrosine + 2-Oxoglutarate <=> 3-(4-Hydroxyphenyl)pyruvate + L-Glutamate (R00734, EC 2.6.1.1, 2.6.1.9). Catalysed by aspartate aminotransferase: BsLM_2180; histidinol-phosphate aminotransferase: BsLM_2205; aspartate aminotransferase: BsLM_0997.

Further reactions
  L-Arogenate => L-Phenylalanine. L-Arogenate <=> L-Phenylalanine + H2O + CO2 (R00691, EC 4.2.1.51). Catalysed by prephenate dehydratase: BsLM_2765.
  Indoleglycerol phosphate <=> Indole. Indoleglycerol phosphate <=> Indole + D-Glyceraldehyde 3-phosphate (R02340, EC 4.2.1.20). Catalysed by tryptophan synthase alpha chain: BsLM_2206; tryptophan synthase beta chain: BsLM_2207.
  Indole => L-Tryptophan. L-Serine + Indole <=> L-Tryptophan + H2O (R00674, EC 4.2.1.20). Catalysed by tryptophan synthase alpha chain: BsLM_2206; tryptophan synthase beta chain: BsLM_2207.

Modules complete in this genome
  Shikimate pathway, phosphoenolpyruvate + erythrose-4P => chorismate (M00022)
